Cardiolipin Biosynthesis CL(18:2(9Z,12Z)/22:5(4Z,7Z,10Z,13Z,16Z)/20:2(11Z,14Z)/22:5(7Z,10Z,13Z,16Z,19Z)) (SMP0218601)

Organism: Homo sapiens
Category: Metabolite Pathway / Metabolic

Description
Cardiolipin (CL) is an important component of the inner mitochondrial membrane where it constitutes about 20% of the total lipid composition. It is essential for the optimal function of numerous enzymes that are involved in mitochondrial energy metabolism (Wikipedia). Cardiolipin biosynthesis occurs mainly in the mitochondria, but there also exists an alternative synthesis route for CDP-diacylglycerol that takes place in the endoplasmic reticulum. This second route may supplement this pathway. All membrane-localized enzymes are coloured dark green in the image. First, dihydroxyacetone phosphate (or glycerone phosphate) from glycolysis is used by the cytosolic enzyme glycerol-3-phosphate dehydrogenase [NAD(+)] to synthesize sn-glycerol 3-phosphate. Second, the mitochondrial outer membrane enzyme glycerol-3-phosphate acyltransferase esterifies an acyl-group to the sn-1 position of sn-glycerol 3-phosphate to form 1-acyl-sn-glycerol 3-phosphate (lysophosphatidic acid or LPA). Third, the enzyme 1-acyl-sn-glycerol-3-phosphate acyltransferase converts LPA into phosphatidic acid (PA or 1,2-diacyl-sn-glycerol 3-phosphate) by esterifying an acyl-group to the sn-2 position of the glycerol backbone. PA is then transferred to the inner mitochondrial membrane to continue cardiolipin synthesis. Fourth, magnesium-dependent phosphatidate cytidylyltransferase catalyzes the conversion of PA into CDP-diacylglycerol. Fifth, CDP-diacylglycerol--glycerol-3-phosphate 3-phosphatidyltransferase synthesizes phosphatidylglycerophosphate (PGP). Sixth, phosphatidylglycerophosphatase and protein-tyrosine phosphatase dephosphorylates PGP to form phosphatidylglycerol (PG). Last, cardiolipin synthase catalyzes the synthesis of cardiolipin by transferring a phosphatidyl group from a second CDP-diacylglycerol to PG. It requires a divalent metal cation cofactor.

References
PMID 16678169, PMID 21173190, PMID 22409430, PMID 18238778, PMID 16460752, PMID 24549054, PMID 7772607, PMID 14702039, PMID 17974005